Alternate Carbon Metabolism in an organism or community that the file does not name
Subsystem of bin44.fa_assembly.RAST.mdl (vicru93/Community-scale-metabolic-modelling-in-AD), a genome-scale metabolic model of an organism or community that the file does not name. It holds 5 reactions and 12 genes.
The model file names no subsystems; reactions are grouped by the subsystem or pathway that their identifiers have in BiGG, VMH, KEGG or MetaCyc, so a group may be only a fragment of its pathway.

- H2O + LACT ⇌ D-Glucose + Galactose in the cytosol. Lactose galactohydrolase (EC 3.2.1.23, 3.2.1.108), encoded by bin44.fa_assembly.RAST.CDS.1892_mRNA and bin44.fa_assembly.RAST.CDS.265_mRNA and bin44.fa_assembly.RAST.CDS.1943 and bin44.fa_assembly.RAST.CDS.265 and bin44.fa_assembly.RAST.CDS.1892 and bin44.fa_assembly.RAST.CDS.1943_mRNA.
- Maltose + Maltohexaose ⇌ D-Glucose + Maltoheptaose in the cytosol. Amylomaltase (maltohexaose) (EC 2.4.1.25), encoded by bin44.fa_assembly.RAST.CDS.2082_mRNA and bin44.fa_assembly.RAST.CDS.2082.
- H2O + Glycerone-phosphate → Phosphate + Glycerone in the cytosol. Glycerone phosphate phosphohydrolase (alkaline optimum) (EC 3.1.3.2, 3.1.3.1), encoded by bin44.fa_assembly.RAST.CDS.495_mRNA and bin44.fa_assembly.RAST.CDS.495.
- Phosphate + Maltohexaose ⇌ Glucose-1-phosphate + Maltopentaose in the cytosol. Maltodextrin phosphorylase (maltohexaose), encoded by bin44.fa_assembly.RAST.CDS.2083_mRNA and bin44.fa_assembly.RAST.CDS.2083.
- Phosphate + Maltopentaose ⇌ Glucose-1-phosphate + Maltotetraose in the cytosol. Maltodextrin phosphorylase (maltopentaose), encoded by bin44.fa_assembly.RAST.CDS.2083_mRNA and bin44.fa_assembly.RAST.CDS.2083.

Genes: bin44.fa_assembly.RAST.CDS.1892_mRNA, bin44.fa_assembly.RAST.CDS.265_mRNA, bin44.fa_assembly.RAST.CDS.1943, bin44.fa_assembly.RAST.CDS.265, bin44.fa_assembly.RAST.CDS.1892, bin44.fa_assembly.RAST.CDS.1943_mRNA, bin44.fa_assembly.RAST.CDS.2083_mRNA, bin44.fa_assembly.RAST.CDS.2083, bin44.fa_assembly.RAST.CDS.495_mRNA, bin44.fa_assembly.RAST.CDS.495, bin44.fa_assembly.RAST.CDS.2082_mRNA, bin44.fa_assembly.RAST.CDS.2082